pentose phosphate pathway (non-oxidative branch) II in an organism or community that the file does not name
Subsystem of GCA_003479805.1 (dienerlab/2026_strain_course), a genome-scale metabolic model of an organism or community that the file does not name. It holds 8 reactions and 4 genes.

reaction | equation | compartment | EC | gene rule | PMID
rxn00551_c0: diphosphate:D-fructose-6-phosphate 1-phosphotransferase | PPi + D-fructose-6-phosphate -> Phosphate + H+ + D-fructose-1,6-bisphosphate | cytosol | 2.7.1.90 | QUHV01000005_1_32 | -
rxn00786_c0: D-fructose-1,6-bisphosphate D-glyceraldehyde-3-phosphate-lyase (glycerone-phosphate-forming) | D-fructose-1,6-bisphosphate <-> Glycerone-phosphate + Glyceraldehyde3-phosphate | cytosol | 4.1.2.13 | QUHV01000001_1_228 or QUHV01000011_1_62 | -
rxn01334_c0: Sedoheptulose 1,7-bisphosphate D-glyceraldehyde-3-phosphate-lyase | Sedoheptulose 1,7-bisphosphate <-> Glycerone-phosphate + D-Erythrose4-phosphate | cytosol | 4.1.2.13 | QUHV01000001_1_228 or QUHV01000011_1_62 | -
rxn01870_c0: D-Fructose 1-phosphate D-glyceraldehyde-3-phosphate-lyase | D-fructose-1-phosphate <-> Glycerone-phosphate + D-Glyceraldehyde | cytosol | 4.1.2.13 | QUHV01000001_1_228 or QUHV01000011_1_62 | -
rxn15116_c0: beta-D-fructose-1,6-bisphosphate D-glyceraldehyde-3-phosphate-lyase (glycerone-phosphate-forming) | 1,6-di-O-phosphonato-beta-D-fructofuranose <-> Glycerone-phosphate + Glyceraldehyde3-phosphate | cytosol | 4.1.2.13 | QUHV01000001_1_228 or QUHV01000011_1_62 | -
rxn01116_c0: D-Ribulose-5-phosphate 3-epimerase | D-Ribulose5-phosphate <-> D-Xylulose5-phosphate | cytosol | 5.1.3.1 | QUHV01000008_1_20 | -
rxn15298_c0: diphosphate:beta-D-fructose-6-phosphate 1-phosphotransferase | PPi + 6-O-phosphonato-beta-D-fructofuranose -> Phosphate + H+ + 1,6-di-O-phosphonato-beta-D-fructofuranose | cytosol | 2.7.1.90 | QUHV01000005_1_32 | -
rxn33862_c0: Ribulose Phosphate 3 Epimerase | L-ribulose-5-phosphate <-> L-Xylulose 5-phosphate | cytosol | 5.1.3.1 | QUHV01000008_1_20 | -

Genes: QUHV01000005_1_32, QUHV01000001_1_228, QUHV01000011_1_62, QUHV01000008_1_20